3-chlorotoluene degradation II in an organism or community that the file does not name
Subsystem of filtered-Reactions.tbl (DriesClose/Validation-PaRMMoSaHN), a genome-scale metabolic model of an organism or community that the file does not name. It holds 6 reactions and 2 genes.

1. 4-hydroxybenzaldehyde:NAD+ oxidoreductase, EC 1.2.1.28
   H2O + NAD + p-Hydroxybenzaldehyde ⇌ 2 H+ + NADH + 4-Hydroxybenzoate  (cytosol)
   KEGG R01293; MetaNetX MNXR105209

2. Benzaldehyde:NAD+ oxidoreductase, EC 1.2.1.28
   H2O + NAD + Benzaldehyde ⇌ 2 H+ + NADH + Benzoate  (cytosol)
   Genes: KMAKEL_18435 or KMAKEL_18440
   KEGG R01419, R01486; MetaNetX MNXR96365

3. p-Methylbenzaldehyde:NADP+ oxidoreductase, EC 1.2.1.7
   H2O + NADP + p-Tolualdehyde ⇌ 2 H+ + NADPH + Toluate  (cytosol)
   Genes: KMAKEL_18435 or KMAKEL_18440
   KEGG R05289; MetaNetX MNXR109459

4. rxn03934, EC 1.2.1.7
   H2O + NADP + o-Tolualdehyde ⇌ 2 H+ + NADPH + o-Toluate  (cytosol)
   Genes: KMAKEL_18435 or KMAKEL_18440
   KEGG R05663; MetaNetX MNXR109745

5. rxn03935, EC 1.2.1.7
   H2O + NADP + m-Tolualdehyde ⇌ 2 H+ + NADPH + m-toluate  (cytosol)
   Genes: KMAKEL_18435 or KMAKEL_18440
   KEGG R05664; MetaNetX MNXR109746

6. 3-hydroxybenzaldehyde:NAD+ oxidoreductase, EC 1.2.1.28
   H2O + NAD + 3-Hydroxybenzaldehyde ⇌ 2 H+ + NADH + 3-Hydroxybenzoate  (cytosol)
   KEGG R07667; MetaNetX MNXR111262

Genes: KMAKEL_18435, KMAKEL_18440